# 2-Oxocarboxylic acid metabolism - Sphingomonas sp. MS122
KEGG pathway spms01210
Organism: Sphingomonas sp. MS122 (Prokaryotes > Bacteria > Alphaproteobacteria > Sphingomonas)
Derived from the reference map by orthology, which does not show that the pathway is active here.
Only part of this genome's gene assignments is listed here.
Class: Pathway map

Leucine biosynthesis, 2-oxoisovalerate => 2-oxoisocaproate (module M00432, complete in this genome)
(1) 3-Methyl-2-oxobutanoic acid + Acetyl-CoA => alpha-Isopropylmalate. alpha-Isopropylmalate + CoA <=> Acetyl-CoA + 3-Methyl-2-oxobutanoic acid + H2O (R01213, EC 2.3.3.13). Catalysed by 2-isopropylmalate synthase: leuA (ACO227_13505).
(2) alpha-Isopropylmalate => (2R,3S)-3-Isopropylmalate. alpha-Isopropylmalate <=> 2-Isopropylmaleate + H2O (R03968, EC 4.2.1.33). Catalysed by 3-isopropylmalate/(R)-2-methylmalate dehydratase large subunit: leuC (ACO227_14485); 3-isopropylmalate/(R)-2-methylmalate dehydratase small subunit: leuD (ACO227_14500). Then: (2R,3S)-3-Isopropylmalate <=> 2-Isopropylmaleate + H2O (R04001, EC 4.2.1.33). Catalysed by 3-isopropylmalate/(R)-2-methylmalate dehydratase large subunit: leuC; 3-isopropylmalate/(R)-2-methylmalate dehydratase small subunit: leuD.
(3) (2R,3S)-3-Isopropylmalate => 4-Methyl-2-oxopentanoate. (2R,3S)-3-Isopropylmalate + NAD+ <=> (2S)-2-Isopropyl-3-oxosuccinate + NADH + H+ (R04426, EC 1.1.1.85). Catalysed by 3-isopropylmalate dehydrogenase: leuB (ACO227_10025). Then: 4-Methyl-2-oxopentanoate + CO2 <=> (2S)-2-Isopropyl-3-oxosuccinate (R01652). Non-enzymatic.

Citrate cycle, first carbon oxidation, oxaloacetate => 2-oxoglutarate (module M00010, complete in this genome)
(1) Oxaloacetate + Acetyl-CoA => Citrate. Reaction R00351.
(2) Citrate => Isocitrate. Reaction R01325 then R01900 or R01324.
(3) Isocitrate => 2-Oxoglutarate. Isocitrate + NADP+ <=> Oxalosuccinate + NADPH + H+ (R01899, EC 1.1.1.42). Catalysed by isocitrate dehydrogenase: ACO227_15525. Then: Oxalosuccinate <=> 2-Oxoglutarate + CO2 (R00268, EC 1.1.1.42). Catalysed by isocitrate dehydrogenase: ACO227_15525. Alternatively: Isocitrate + NADP+ <=> 2-Oxoglutarate + CO2 + NADPH + H+ (R00267, EC 1.1.1.42). Catalysed by isocitrate dehydrogenase: ACO227_15525.

Valine/isoleucine biosynthesis, pyruvate => valine / 2-oxobutanoate => isoleucine (module M00019, partly present)
(1) Pyruvate => (S)-2-Acetolactate. (S)-2-Acetolactate + CO2 <=> 2 Pyruvate (R00226, EC 2.2.1.6). Catalysed by acetolactate synthase I/III small subunit: ilvN (ACO227_14920).
(2) (S)-2-Acetolactate <=> 3-Hydroxy-3-methyl-2-oxobutanoic acid (R05071, EC 1.1.1.86). Catalysed by ketol-acid reductoisomerase: ilvC (ACO227_14915).
(3) 3-Hydroxy-3-methyl-2-oxobutanoic acid => (R)-2,3-Dihydroxy-3-methylbutanoate. (R)-2,3-Dihydroxy-3-methylbutanoate + NADP+ <=> 3-Hydroxy-3-methyl-2-oxobutanoic acid + NADPH + H+ (R04440, EC 1.1.1.86). Catalysed by ketol-acid reductoisomerase: ilvC.
* Alternative to steps 2-3: (S)-2-Acetolactate => (R)-2,3-Dihydroxy-3-methylbutanoate. (R)-2,3-Dihydroxy-3-methylbutanoate + NADP+ <=> (S)-2-Acetolactate + NADPH + H+ (R04439, EC 1.1.1.86). Catalysed by ketol-acid reductoisomerase: ilvC.
(4) (R)-2,3-Dihydroxy-3-methylbutanoate => 3-Methyl-2-oxobutanoic acid. (R)-2,3-Dihydroxy-3-methylbutanoate <=> 3-Methyl-2-oxobutanoic acid + H2O (R04441, EC 4.2.1.9). Catalysed by dihydroxy-acid dehydratase: ilvD (ACO227_14450).
(5) 3-Methyl-2-oxobutanoic acid <=> L-Valine. Reaction R01214.
(6) New starting compound: 2-Oxobutanoate => (S)-2-Aceto-2-hydroxybutanoate. Pyruvate + 2-Oxobutanoate <=> (S)-2-Aceto-2-hydroxybutanoate + CO2 (R08648, EC 2.2.1.6). Catalysed by acetolactate synthase I/III small subunit: ilvN.
(7) (S)-2-Aceto-2-hydroxybutanoate <=> (R)-3-Hydroxy-3-methyl-2-oxopentanoate (R05069, EC 1.1.1.86). Catalysed by ketol-acid reductoisomerase: ilvC.
(8) (R)-3-Hydroxy-3-methyl-2-oxopentanoate => (R)-2,3-Dihydroxy-3-methylpentanoate. (R)-2,3-Dihydroxy-3-methylpentanoate + NADP+ <=> (R)-3-Hydroxy-3-methyl-2-oxopentanoate + NADPH + H+ (R05068, EC 1.1.1.86). Catalysed by ketol-acid reductoisomerase: ilvC.
(9) (R)-2,3-Dihydroxy-3-methylpentanoate => (S)-3-Methyl-2-oxopentanoic acid. (R)-2,3-Dihydroxy-3-methylpentanoate <=> (S)-3-Methyl-2-oxopentanoic acid + H2O (R05070, EC 4.2.1.9). Catalysed by dihydroxy-acid dehydratase: ilvD.
(10) (S)-3-Methyl-2-oxopentanoic acid <=> L-Isoleucine. Reaction R02199.

Isoleucine biosynthesis, pyruvate => 2-oxobutanoate (module M00535, partly present)
(1) Pyruvate => (R)-2-Methylmalate. Reaction R07399.
(2) (R)-2-Methylmalate => 2-Methylmaleate. (R)-2-Methylmalate <=> 2-Methylmaleate + H2O (R03896, EC 4.2.1.35). Catalysed by 3-isopropylmalate/(R)-2-methylmalate dehydratase large subunit: leuC; 3-isopropylmalate/(R)-2-methylmalate dehydratase small subunit: leuD.
(3) 2-Methylmaleate => D-erythro-3-Methylmalate. 2-Methylmaleate + H2O <=> D-erythro-3-Methylmalate (R03898, EC 4.2.1.35). Catalysed by 3-isopropylmalate/(R)-2-methylmalate dehydratase large subunit: leuC; 3-isopropylmalate/(R)-2-methylmalate dehydratase small subunit: leuD.
(4) D-erythro-3-Methylmalate => 2-Oxobutanoate. 2-Oxobutanoate + CO2 + NADH + H+ <=> D-erythro-3-Methylmalate + NAD+ (R00994, EC 1.1.1.85). Catalysed by 3-isopropylmalate dehydrogenase: leuB.

Further reactions
* N-Acetyl-L-glutamate => N-Acetyl-L-glutamate 5-phosphate. ATP + N-Acetyl-L-glutamate <=> ADP + N-Acetyl-L-glutamate 5-phosphate (R02649, EC 2.7.2.8). Catalysed by acetylglutamate kinase: argB (ACO227_08020).
* N-Acetyl-L-glutamate 5-phosphate => N-Acetyl-L-glutamate 5-semialdehyde. N-Acetyl-L-glutamate 5-semialdehyde + Orthophosphate + NADP+ <=> N-Acetyl-L-glutamate 5-phosphate + NADPH + H+ (R03443, EC 1.2.1.38). Catalysed by N-acetyl-gamma-glutamyl-phosphate reductase: argC (ACO227_16340).
* 2-Oxoglutarate => Succinyl-CoA. 2-Oxoglutarate + CoA + NAD+ <=> Succinyl-CoA + CO2 + NADH + H+ (R08549, EC 1.2.1.105). Catalysed by dihydrolipoyl dehydrogenase: lpdA (ACO227_01270), lpdA (ACO227_12415); 2-oxoglutarate dehydrogenase E2 component (dihydrolipoamide succinyltransferase): odhB (ACO227_01265).
* 2-Oxoadipate => Glutaryl-CoA. 2-Oxoadipate + CoA + NAD+ <=> Glutaryl-CoA + CO2 + NADH + H+ (R01933, EC 1.2.1.-). Catalysed by dihydrolipoyl dehydrogenase: lpdA; 2-oxoglutarate dehydrogenase E2 component (dihydrolipoamide succinyltransferase): odhB.
* Pyruvate => Acetyl-CoA. Pyruvate + CoA + NAD+ <=> Acetyl-CoA + CO2 + NADH + H+ (R00209, EC 1.2.1.104). Catalysed by pyruvate dehydrogenase E1 component subunit alpha: pdhA (ACO227_14655); dihydrolipoyl dehydrogenase: lpdA; pyruvate dehydrogenase E2 component (dihydrolipoyllysine-residue acetyltransferase): ACO227_12390.
* 3-Methyl-2-oxobutanoic acid => 2-Methylpropanoyl-CoA. 3-Methyl-2-oxobutanoic acid + CoA + NAD+ <=> 2-Methylpropanoyl-CoA + CO2 + NADH + H+ (R01210, EC 1.2.1.25). Catalysed by dihydrolipoyl dehydrogenase: lpdA.
* (S)-3-Methyl-2-oxopentanoic acid => (S)-2-Methylbutanoyl-CoA. (S)-3-Methyl-2-oxopentanoic acid + CoA + NAD+ <=> (S)-2-Methylbutanoyl-CoA + CO2 + NADH + H+ (R03171, EC 1.2.1.25). Catalysed by dihydrolipoyl dehydrogenase: lpdA.
* alpha-Isopropylmalate => (2R,3S)-3-Isopropylmalate. (2R,3S)-3-Isopropylmalate <=> alpha-Isopropylmalate (R10170, EC 4.2.1.33). Catalysed by 3-isopropylmalate/(R)-2-methylmalate dehydratase large subunit: leuC; 3-isopropylmalate/(R)-2-methylmalate dehydratase small subunit: leuD.
* (2R,3S)-3-Isopropylmalate => 4-Methyl-2-oxopentanoate. (2R,3S)-3-Isopropylmalate + NAD+ <=> 4-Methyl-2-oxopentanoate + CO2 + NADH + H+ (R10052, EC 1.1.1.85). Catalysed by 3-isopropylmalate dehydrogenase: leuB.
* 4-Methyl-2-oxopentanoate => 3-Methylbutanoyl-CoA. 4-Methyl-2-oxopentanoate + CoA + NAD+ <=> 3-Methylbutanoyl-CoA + CO2 + NADH + H+ (R01651, EC 1.2.1.25). Catalysed by dihydrolipoyl dehydrogenase: lpdA.
* 2-(2'-Methylthio)ethylmalic acid <=> 3-(2'-Methylthio)ethylmalic acid (R08620, EC 4.2.1.170). Catalysed by 3-isopropylmalate/(R)-2-methylmalate dehydratase large subunit: leuC.
* 2-(3'-Methylthio)propylmalic acid <=> 3-(3'-Methylthio)propylmalic acid (R08624, EC 4.2.1.170). Catalysed by 3-isopropylmalate/(R)-2-methylmalate dehydratase large subunit: leuC.
* 2-(4'-Methylthio)butylmalic acid <=> 3-(4'-Methylthio)butylmalic acid (R08628, EC 4.2.1.170). Catalysed by 3-isopropylmalate/(R)-2-methylmalate dehydratase large subunit: leuC.
* 2-(5'-Methylthio)pentylmalic acid <=> 3-(5'-Methylthio)pentylmalic acid (R08634, EC 4.2.1.170). Catalysed by 3-isopropylmalate/(R)-2-methylmalate dehydratase large subunit: leuC.
* 2-(6'-Methylthio)hexylmalic acid <=> 3-(6'-Methylthio)hexylmalic acid (R08641, EC 4.2.1.170). Catalysed by 3-isopropylmalate/(R)-2-methylmalate dehydratase large subunit: leuC.
* 2-(7'-Methylthio)heptylmalic acid <=> 3-(7'-Methylthio)heptylmalic acid (R08645, EC 4.2.1.170). Catalysed by 3-isopropylmalate/(R)-2-methylmalate dehydratase large subunit: leuC.

Modules complete in this genome
* Citrate cycle, first carbon oxidation, oxaloacetate => 2-oxoglutarate (M00010)
* Citrate cycle, second carbon oxidation, 2-oxoglutarate => oxaloacetate (M00011)
* Leucine biosynthesis, 2-oxoisovalerate => 2-oxoisocaproate (M00432)
